Degradation of aromatic compounds - Candidatus Reidiella endopervernicosa
KEGG pathway rev01220
Organism: Candidatus Reidiella endopervernicosa (Prokaryotes > Bacteria > other Gammaproteobacteria > Reidiella)
Projected from a reference pathway through KEGG orthologs, so not all of it need apply to this organism.
Class: Pathway map

Reactions:
  5-Carboxymethyl-2-hydroxymuconate <=> 5-Carboxy-2-oxohept-3-enedioate (R04379, EC 5.3.3.10). Catalysed by 5-carboxymethyl-2-hydroxymuconate isomerase: HUE57_09255.
  Phenol => 4-Hydroxybenzoate. 4-Hydroxybenzoate <=> Phenol + CO2 (R01238, EC 4.1.1.61). Catalysed by flavin prenyltransferase: HUE57_06800.
